# Tryptophan metabolism - Geobacillus thermoleovorans CCB_US3_UF5
KEGG pathway gte00380
Organism: Geobacillus thermoleovorans CCB_US3_UF5 (Prokaryotes > Bacteria > Bacilli > Geobacillus)
Projected from a reference pathway through KEGG orthologs, so not all of it need apply to this organism.
Only part of this genome's gene assignments is listed here.
Class: Metabolism > Amino acid metabolism

Reactions:
- 3-Hydroxyanthranilate => Cinnavalininate. 2 3-Hydroxyanthranilate + 4 Oxygen <=> Cinnavalininate + 2 Superoxide + 2 Hydrogen peroxide + 2 H+ (R02670, EC 1.11.1.21). Catalysed by catalase-peroxidase: GTCCBUS3UF5_19650.
- Indole-3-acetaldehyde => Indole-3-acetate. Indole-3-acetaldehyde + NAD+ + H2O <=> Indole-3-acetate + NADH + H+ (R02678, EC 1.2.1.3). Catalysed by aldehyde dehydrogenase (NAD+): GTCCBUS3UF5_2070, GTCCBUS3UF5_23110.
- 2-Oxoadipate => Glutaryl-CoA. 2-Oxoadipate + CoA + NAD+ <=> Glutaryl-CoA + CO2 + NADH + H+ (R01933, EC 1.2.1.-). Catalysed by dihydrolipoyl dehydrogenase: GTCCBUS3UF5_12380, GTCCBUS3UF5_26700.
- Acetoacetyl-CoA => Acetyl-CoA. 2 Acetyl-CoA <=> CoA + Acetoacetyl-CoA (R00238, EC 2.3.1.9). Catalysed by acetyl-CoA C-acetyltransferase: GTCCBUS3UF5_19200, GTCCBUS3UF5_38170.
- 5-Hydroxyindoleacetaldehyde => 5-Hydroxyindoleacetate. 5-Hydroxyindoleacetaldehyde + NAD+ + H2O <=> 5-Hydroxyindoleacetate + H+ + NADH (R04903, EC 1.2.1.3). Catalysed by aldehyde dehydrogenase (NAD+): GTCCBUS3UF5_2070, GTCCBUS3UF5_23110.
